One subsystem of 1316412.3 (emmamglass/PATHGENN), a genome-scale metabolic model of Streptococcus sp. HSISS3: 4 reactions and 12 genes.
The model file names no subsystems; reactions are grouped by the subsystem or pathway that their identifiers have in BiGG, VMH, KEGG or MetaCyc, so a group may be only a fragment of its pathway.
The model names genes by KEGG entries, such as bbev:BBEV_1660. These are probably homologs, not this organism's own genes.

1. 5-amino-6-(5-phosphoribitylamino)uracil phosphatase, EC 3.1.3.-, 3.1.3.104
   5-Amino-6--5-phosphoribitylaminouracil + H2O => 4--1-D-Ribitylamino-5-aminouracil + Phosphate  (cytosol)
   Genes: bbev:BBEV_1660 or bson:S101395_04515 or bcoh:BC6307_04420 or erm:EYR00_04730 or jpo:G7058_09715 or stf:Ssal_01859 or bcir:C2I06_06820 or bthv:CQJ30_07105 or baq:BACAU_0363

2. ATP:riboflavin 5'-phosphotransferase, EC 2.7.1.26
   Riboflavin + ATP <=> ADP + FMN  (cytosol)
   Genes: clo:HMPREF0868_0253 or sbr:SY1_23010 or stj:SALIVA_1101

3. ATP:FMN adenylyltransferase, EC 2.7.7.2
   ATP + FMN => FAD + PPi  (cytosol)
   Genes: clo:HMPREF0868_0253 or sbr:SY1_23010 or stj:SALIVA_1101

4. Fmn Hydrolase, EC 3.1.3.-, 3.1.3.102, 3.1.3.2
   H2O + FMN => Phosphate + H+ + Riboflavin  (cytosol)
   Genes: erm:EYR00_04730 or jpo:G7058_09715

Genes: clo:HMPREF0868_0253, sbr:SY1_23010, stj:SALIVA_1101, bbev:BBEV_1660, bson:S101395_04515, bcoh:BC6307_04420, erm:EYR00_04730, jpo:G7058_09715, stf:Ssal_01859, bcir:C2I06_06820, bthv:CQJ30_07105, baq:BACAU_0363

Subsystem: Riboflavin metabolism